AGORA2 Actinomyces naeslundii str Howell 279: Fructose and mannose metabolism
Organism: Actinomyces naeslundii str Howell 279
14 reactions and 19 genes.

1. L-fucose isomerase, EC 5.3.1.25
   L-fucose ⇌ L-fuculose  (cytosol)
   Genes: g.24325.CDS.1565

2. Fucokinase, EC 2.7.1.52
   ATP + L-fucose → ADP + L-Fucose 1-phosphate + H+  (cytosol)
   Genes: g.24325.CDS.863

3. Mannose-1-Phosphate Guanylyltransferase (GDP), EC 2.7.7.22
   GDP + H+ + D-Mannose 1-phosphate → GDP-alpha-D-mannose(2-) + phosphate  (cytosol)
   Genes: g.24325.CDS.1672 or g.24325.CDS.1672

4. Alpha-galactosidase (EC 3.2.1.22)
   H2O + mannotriose (beta-1,4) ⇌ D-Galactose + Melibiose  (cytosol)
   Genes: g.24325.CDS.1429

5. D-mannitol dehydrogenase, EC 1.1.1.67, 1.1.1.11
   D-Mannitol + NAD+ ⇌ D-Fructose + H+ + NADH  (cytosol)
   Genes: g.24325.CDS.258

6. Hexokinase (D-Fructose:ATP), EC 2.7.1.1, 2.7.1.4
   ATP + D-Fructose → ADP + D-Fructose 6-phosphate + H+  (cytosol)

7. Mannose-6-Phosphate Isomerase, EC 5.3.1.8
   D-Mannose 6-phosphate ⇌ D-Fructose 6-phosphate  (cytosol)
   Genes: g.24325.CDS.170

8. Ketohexokinase, EC 2.7.1.3
   ATP + D-Fructose → ADP + D-Fructose 1-phosphate + H+  (cytosol)
   Genes: g.24325.CDS.1870 or g.24325.CDS.2024

9. D-Fructose 1-Phosphate D-Glyceraldehyde-3-Phosphate-Lyase, EC 4.1.2.13
   D-Fructose 1-phosphate ⇌ Dihydroxyacetone phosphate + D-Glyceraldehyde  (cytosol)
   Genes: g.24325.CDS.452

10. Triokinase, EC 2.7.1.28
   ATP + D-Glyceraldehyde → ADP + Glyceraldehyde 3-phosphate + H+  (cytosol)
   Genes: g.24325.CDS.567 or g.24325.CDS.1642 or g.24325.CDS.975 or g.24325.CDS.848 or g.24325.CDS.1412

11. xylose isomerase, EC 5.3.1.5
   D-glucose ⇌ D-Fructose  (cytosol)
   Genes: g.24325.CDS.2048

12. Phosphomannomutase, EC 5.4.2.8
   D-Mannose 1-phosphate ⇌ D-Mannose 6-phosphate  (cytosol)
   Genes: g.24325.CDS.1633

13. L-rhamnose isomerase, EC 5.3.1.14
   L-Rhamnose ⇌ L-Rhamnulose  (cytosol)
   Genes: g.24325.CDS.644 or g.24325.CDS.644

14. rhamnulokinase, EC 2.7.1.5
   ATP + L-Rhamnulose → ADP + H+ + L-Rhamnulose 1-phosphate  (cytosol)
   Genes: g.24325.CDS.441 or g.24325.CDS.1937

Genes: g.24325.CDS.452, g.24325.CDS.1565, g.24325.CDS.863, g.24325.CDS.1870, g.24325.CDS.2024, g.24325.CDS.1672, g.24325.CDS.170, g.24325.CDS.1429, g.24325.CDS.258, g.24325.CDS.1633, g.24325.CDS.644, g.24325.CDS.441, g.24325.CDS.1937, g.24325.CDS.567, g.24325.CDS.1642, g.24325.CDS.975, g.24325.CDS.848, g.24325.CDS.1412, g.24325.CDS.2048